AGORA2 Klebsiella pneumoniae subsp pneumoniae KPNIH12: Plant polysaccharide degradation
Organism: Klebsiella pneumoniae subsp pneumoniae KPNIH12
10 reactions and 9 genes.
Reactions are grouped by the subsystem they have in other AGORA2 strains.

1. UDP-apiose:apigenin 7-O-beta-D-glucoside 2-O-beta-D-apiofuranosyltransferase
   Apigenin 7-O-beta-D-glucoside + UDP-apiose <=> Apigenin 7-O-[beta-D-apiosyl-(1->2)-beta-D-glucoside] + proton + UDP  (cytoplasm)
   Genes: KPNIH12_RS23385

2. arabinotriose arabinosidase, periplasmatic
   Arabinotriose + 2 Water => 3 L-arabinose  (periplasm)

3. ATP:L-arabinose 1-phosphotransferase
   L-arabinose + ATP <=> ADP + beta-L-Arabinose 1-phosphate  (cytoplasm)
   Genes: KPNIH12_RS10120 or WP_002882885.1

4. a-galactosidase (stachyose), EC 3.2.1.22
   Water + Stachyose <=> D-Galactose + Raffinose  (cytoplasm)
   Genes: KPNIH12_RS10070 or KPNIH12_RS11925 or WP_004151861.1

5. Raffinose galactohydrolase, EC 3.2.1.22
   Water + Raffinose => D-Galactose + Sucrose  (cytoplasm)
   Genes: KPNIH12_RS10070 or WP_004151861.1 or KPNIH12_RS11925

6. sucrose hydrolyzing enzyme, EC 3.2.1.26
   Water + Sucrose => D-Fructose + D-glucose  (cytoplasm)

7. raffinose hydrolyzing enzyme, EC 3.2.1.26
   Water + Raffinose => D-Fructose + Melibiose  (cytoplasm)

8. a-galactosidase (melibiose), EC 3.2.1.22
   Water + Melibiose => D-Galactose + D-glucose  (cytoplasm)
   Genes: KPNIH12_RS10070 or KPNIH12_RS11925 or WP_004151861.1

9. Vicianin hydrolase
   Benzaldehyde cyanohydrin + Vicianose <=> Water + (R)-Vicianin  (cytoplasm)
   Genes: KPNIH12_RS11020 or KPNIH12_RS04990 or KPNIH12_RS14125

10. Xylotetraose degradation
   4 Water + Xylooligosaccharide, xylotetraose => 4 aldehydo-D-xylose  (cytoplasm)